Cysteine Metabolism in Prevotella nanceiensis DSM 19126 JCM 15639
Subsystem of EMBL GEMs Prevotella nanceiensis DSM 19126 JCM 15639, a genome-scale metabolic model of Prevotella nanceiensis DSM 19126 JCM 15639. It holds 7 reactions and 8 genes.
The model file names no subsystems; reactions are grouped by the subsystem or pathway that their identifiers have in BiGG, VMH, KEGG or MetaCyc, so a group may be only a fragment of its pathway.

reaction | equation | compartment | EC | gene rule | PMID
Alanyl aminopeptidase (cys-gly) | Cys-Gly + H2O => L-Cysteine + Glycine | cytosol | 3.4.13.18 | A3GM_RS0107445 | -
Sulfate adenyltransferase | ATP + GTP + H2O + Sulfate => Adenosine 5'-phosphosulfate + GDP + Phosphate + Diphosphate | cytosol | 2.7.7.4 | tuf | -
Adenylyl-sulfate kinase | Adenosine 5'-phosphosulfate + ATP => ADP + H+ + 3'-Phosphoadenylyl sulfate | cytosol | 2.7.1.25 | A3GM_RS0102745 | -
Phosphoadenylyl-sulfate reductase (thioredoxin) | 3'-Phosphoadenylyl sulfate + Reduced thioredoxin => 2 H+ + Adenosine 3',5'-bisphosphate + Sulfite + Oxidized thioredoxin | cytosol | 1.8.4.8 | A3GM_RS0109730 | -
3',5'-bisphosphate nucleotidase | H2O + Adenosine 3',5'-bisphosphate => AMP + Phosphate | cytosol | 3.1.3.7 | surE | -
Serine O-acetyltransferase | Acetyl-CoA + L-Serine <=> O-Acetyl-L-serine + CoA | cytosol | 2.3.1.30 | A3GM_RS0107745 or A3GM_RS0110515 | -
Cysteine synthase | O-Acetyl-L-serine + Hydrogen sulfide => Acetate + L-Cysteine + H+ | cytosol | 2.5.1.65 | cysK | -